Ubiquinone and other terpenoid-quinone biosynthesis in Acholeplasma brassicae
Subsystem of KBase model GCF_000967915.1, a genome-scale metabolic model of Acholeplasma brassicae. It holds 12 reactions and 2 genes.
The model file names no subsystems; reactions are grouped by the subsystem or pathway that their identifiers have in BiGG, VMH, KEGG or MetaCyc, so a group may be only a fragment of its pathway.

reaction | equation | compartment | EC | gene rule | PMID
rxn00527_c0: L-Tyrosine:2-oxoglutarate aminotransferase | 2-Oxoglutarate + L-Tyrosine <-> L-Glutamate + p-hydroxyphenylpyruvate | cytosol | 2.6.1.1, 2.6.1.5, 2.6.1.57 | BN853_RS06410 or BN853_RS06410 | -
rxn01258_c0: Chorismate hydroxymutase | Chorismate -> Isochorismate | cytosol | 5.4.4.2, 5.4.99.6 | - | -
rxn03893_c0: all-trans-octaprenyl-diphosphate:4-hydroxybenzoate 3-octaprenyltransferase | 4-Hydroxybenzoate + Farnesylfarnesylgeraniol -> PPi + H+ + 3-Octaprenyl-4-hydroxybenzoate | cytosol | 2.5.1.-, 2.5.1.39 | - | -
rxn03393_c0: 3-octaprenyl-4-hydroxybenzoate carboxy-lyase | H+ + 3-Octaprenyl-4-hydroxybenzoate -> CO2 + 2-Octaprenylphenol | cytosol | 4.1.1.- | - | -
rxn03394_c0: rxn03394 | NADPH + O2 + H+ + 2-Octaprenylphenol -> H2O + NADP + 2-Octaprenyl-6-hydroxyphenol | cytosol | 1.14.13.- | BN853_RS07560 | -
rxn03395_c0: S-adenosyl-L-methionine:3-(all-trans-octaprenyl)benzene-1,2-diol 2-O-methyltransferase | S-Adenosyl-L-methionine + 2-Octaprenyl-6-hydroxyphenol -> S-Adenosyl-homocysteine + H+ + 2-Octaprenyl-6-methoxyphenol | cytosol | 2.1.1.222 | - | -
rxn02832_c0: (1R,6R)-6-hydroxy-2-succinylcyclohexa-2,4-diene-1-carboxylate hydrolyase (2-succinylbenzoate-forming) | SHCHC -> H2O + Succinylbenzoate | cytosol | 4.2.1.113 | - | -
rxn02831_c0: O-Succinylbenzoate:CoA ligase (AMP-forming) | ATP + CoA + Succinylbenzoate -> PPi + AMP + H+ + Succinylbenzoyl-CoA | cytosol | 6.2.1.26 | - | -
rxn02898_c0: O-Succinylbenzoyl-CoA 1,4-dihydroxy-2-naphthoate-lyase | Succinylbenzoyl-CoA -> CoA + 1-4-Dihydroxy-2-naphthoate | cytosol | 4.1.3.36 | - | -
rxn03397_c0 | S-Adenosyl-L-methionine + 2-Octaprenyl-6-methoxy-1,4-benzoquinone -> S-Adenosyl-homocysteine + H+ + 2-Octaprenyl-3-methyl-6-methoxy-1,4-benzoquinone | cytosol | 2.1.1.201 | - | -
rxn04139_c0: 2-Octaprenyl-3-methyl-6-methoxy-1,4-benzoquinone ,NADPH2:oxygen oxidoreductase | NADPH + O2 + H+ + 2-Octaprenyl-3-methyl-6-methoxy-1,4-benzoquinone -> H2O + NADP + 2-Octaprenyl-3-methyl-5-hydroxy-6-methoxy-1,4-benzoquinone | cytosol | 1.14.13.- | - | -
rxn11946_c0: 3-demethylubiquinone-9 3-o-methyltransferase | S-Adenosyl-L-methionine + 2-Octaprenyl-3-methyl-5-hydroxy-6-methoxy-1,4-benzoquinone -> S-Adenosyl-homocysteine + H+ + Ubiquinone-8 | cytosol | 2.1.1.64 | - | -

Genes: BN853_RS06410, BN853_RS07560